GCA_000024945.1 (dienerlab/2026_strain_course): L-lysine biosynthesis III
Organism: an organism or community that the file does not name
8 reactions and 5 genes.

1. meso-2,6-diaminoheptanedioate carboxy-lyase (L-lysine-forming) (rxn00313_c0), EC 4.1.1.20
   H+ + meso-2,6-Diaminopimelate -> CO2 + L-Lysine  (cytosol)
   KEGG R00451; MetaNetX MNXR97141

2. ATP:L-aspartate 4-phosphotransferase (rxn00337_c0), EC 2.7.2.4
   ATP + L-Aspartate <-> ADP + 4-Phospho-L-aspartate  (cytosol)
   Genes: CP001820_1_1127
   KEGG R00480; MetaNetX MNXR96085

3. L-Aspartate-4-semialdehyde:NADP+ oxidoreductase (phosphorylating) (rxn01643_c0), EC 1.2.1.11
   Phosphate + NADP + L-Aspartate4-semialdehyde <-> H+ + NADPH + 4-Phospho-L-aspartate  (cytosol)
   Genes: CP001820_1_930
   KEGG R02291; MetaNetX MNXR96039

4. L-Aspartate-4-semialdehyde hydro-lyase (adding pyruvate and cyclizing) (rxn01644_c0), EC 4.3.3.7
   Pyruvate + L-Aspartate4-semialdehyde -> H2O + H+ + (2S,4S)-4-Hydroxy-2,3,4,5-tetrahydrodipicolinate  (cytosol)
   Genes: CP001820_1_931

5. 2,3,4,5-Tetrahydrodipicolinate:NAD+ oxidoreductase (rxn02928_c0), EC 1.17.1.8
   H+ + NADH + (2S,4S)-4-Hydroxy-2,3,4,5-tetrahydrodipicolinate -> H2O + NAD + tetrahydrodipicolinate  (cytosol)
   Genes: CP001820_1_929

6. 2,3,4,5-Tetrahydrodipicolinate:NADP+ oxidoreductase (rxn02929_c0), EC 1.17.1.8
   H+ + NADPH + (2S,4S)-4-Hydroxy-2,3,4,5-tetrahydrodipicolinate -> H2O + NADP + tetrahydrodipicolinate  (cytosol)
   Genes: CP001820_1_929

7. meso-2,6-diaminoheptanedioate:NADP+ oxidoreductase (deaminating) (rxn01991_c0), EC 1.4.1.16
   H2O + NADP + meso-2,6-Diaminopimelate <-> H+ + NH3 + NADPH + L-2-Amino-6-oxopimelate  (cytosol)
   Genes: CP001820_1_330
   KEGG R02755; MetaNetX MNXR107706

8. rxn03012 (rxn03012_c0), EC 3.5.99.-
   L-2-Amino-6-oxopimelate -> H2O + H+ + tetrahydrodipicolinate  (cytosol)
   KEGG R04336; MetaNetX MNXR108820

Genes: CP001820_1_1127, CP001820_1_930, CP001820_1_931, CP001820_1_330, CP001820_1_929